drosopterin and aurodrosopterin biosynthesis in an organism or community that the file does not name
Subsystem of gapseq_com (YunliEricHsieh/IMIC), a genome-scale metabolic model of an organism or community that the file does not name. It holds 7 reactions and 50 genes.
The model file names no subsystems; reactions are grouped by the subsystem or pathway that their identifiers have in BiGG, VMH, KEGG or MetaCyc, so a group may be only a fragment of its pathway.

1. GTP 7,8-8,9-dihydrolase (MNXR189646_c8)
   GTP-c0 + H2O-c0 => 2 H+-c0 + Formate-c0 + 7,8-Dihydroneopterin 3'-triphosphate-c0  (c 8)
   Genes: (HLX50_02790 or HLX50_11605) and HLX50_07755 and HLX50_11730

2. formamidopyrimidine nucleoside triphosphate amidohydrolase (MNXR189541_c8_r)
   H+-c0 + 2,5-Diaminopyrimidine nucleoside triphosphate-c0 + Formate-c0 => Formamidopyrimidine nucleoside triphosphate-c0 + H2O-c0  (c 8)
   Genes: HLX50_12235

3. formamidopyrimidine nucleoside triphosphate amidohydrolase (MNXR189541_c8)
   Formamidopyrimidine nucleoside triphosphate-c0 + H2O-c0 => H+-c0 + 2,5-Diaminopyrimidine nucleoside triphosphate-c0 + Formate-c0  (c 8)
   Genes: HLX50_05355 or HLX50_07855 or HLX50_09775 or HLX50_10420 or HLX50_18945 or HLX50_19225

4. 2,5-Diaminopyrimidine nucleoside triphosphate mutase (MNXR189060_c8)
   2,5-Diaminopyrimidine nucleoside triphosphate-c0 => 2,5-Diamino-6-(5'-triphosphoryl-3',4'-trihydroxy-2'-oxopentyl)- amino-4-oxopyrimidine-c0  (c 8)
   Genes: HLX50_16370 or HLX50_17350

5. 2-Amino-4-hydroxy-6-(erythro-1,2,3-trihydroxypropyl) dihydropteridine triphosphate hydrolase (MNXR105370_c8)
   2,5-Diamino-6-(5'-triphosphoryl-3',4'-trihydroxy-2'-oxopentyl)- amino-4-oxopyrimidine-c0 => 7,8-Dihydroneopterin 3'-triphosphate-c0 + H2O-c0  (c 8)
   Genes: (HLX50_01275 and (HLX50_02025 or HLX50_02140 or HLX50_04245 or HLX50_05355 or HLX50_06070 or HLX50_08055 or HLX50_08315 or HLX50_08810 or HLX50_09540 or HLX50_09770 or HLX50_09775 or HLX50_09810 or HLX50_10420 or HLX50_10870 or HLX50_11865 or HLX50_12035 or HLX50_12590 or HLX50_12600 or HLX50_12605 or HLX50_12615 or HLX50_12620 or HLX50_12630 or HLX50_12875 or HLX50_12880 or HLX50_16200 or HLX50_18945 or HLX50_19225 or HLX50_20600 or HLX50_20680 or HLX50_20705 or HLX50_22920 or HLX50_24185 or HLX50_24845) and (HLX50_04175 or HLX50_10145 or HLX50_21100) and HLX50_04790 and HLX50_12595 and HLX50_20985) or HLX50_10275

6. GTP 8,9-hydrolase (MNXR189537_c8)
   GTP-c0 + H2O-c0 => H+-c0 + Formamidopyrimidine nucleoside triphosphate-c0  (c 8)

7. 2,5-Diaminopyrimidine nucleoside triphosphate mutase (MNXR189060_c8_r)
   2,5-Diamino-6-(5'-triphosphoryl-3',4'-trihydroxy-2'-oxopentyl)- amino-4-oxopyrimidine-c0 => 2,5-Diaminopyrimidine nucleoside triphosphate-c0  (c 8)
   Genes: HLX50_22355